AGORA 1.03 Ruminococcus torques L2-14, a genome-scale metabolic model of Ruminococcus torques L2-14: subsystems with one or two reactions

Tropane, piperidine and pyridine alkaloid biosynthesis
1. 2-Aminoadipate 6-semialdehyde (AADSACYCL), EC 1.2.1.31, 1.4.1.18
   L-allysine -> H2O + H+ + 1-piperideine-6-carboxylate  (cytosol)

Butanoate metabolism
1. Acetyl-CoA:acetoacetyl-CoA transferase, reversible (ACACCTr)
   Acetoacetyl-CoA + acetate <-> acetoacetate + Acetyl-CoA  (cytosol)
   Genes: 657313.3.peg.2217 or 657313.3.peg.2470 or 657313.3.peg.590
2. Acetyl-CoA:butyrate-CoA transferase, reversible (BUTCTr)
   acetate + Butanoyl-CoA <-> Acetyl-CoA + butyrate  (cytosol)
   Genes: 657313.3.peg.2217 or 657313.3.peg.2470 or 657313.3.peg.590

Glutathione metabolism
1. Alanyl Aminopeptidase (Cys-Gly) (AMPTASECG), EC 3.4.11.1, 3.4.11.2, 3.4.11.23
   L-cysteinylglycine + H2O -> L-cysteine + Glycine  (cytosol)
   Genes: 657313.3.peg.2689 or 657313.3.peg.2910 or 657313.3.peg.437

beta-Alanine metabolism
1. Aspartate 1-Decarboxylase (ASP1DC), EC 4.1.1.11, 4.1.1.15
   L-aspartate(1-) + H+ -> beta-alanine + CO2  (cytosol)
   Genes: 657313.3.peg.2006

Nitrogen metabolism
1. carbamate hydro-lyase (CBMTHL2)
   Carbamate + 2 H+ <-> CO2 + Ammonium  (cytosol)
2. Nitrogenase (NIT_n1p4)
   16 ATP + 8 Reduced ferredoxin + 16 H2O + 2 Nitrogen -> 16 ADP + 8 Oxidized ferredoxin + 2 Hydrogen + 12 H+ + 4 Ammonium + 16 phosphate  (cytosol)
   Genes: 657313.3.peg.40

Benzoate degradation
1. 4-carboxymuconolactone decarboxylase (CMLDC), EC 4.1.1.44
   2-Carboxy-2,5-dihydro-5-oxofuran-2-acetate + H+ -> 5-Oxo-4,5-dihydrofuran-2-acetate + CO2  (cytosol)
   Genes: 657313.3.peg.1096 or 657313.3.peg.2707

Nucleotide sugar metabolism
1. Glucose-1-Phosphate Thymidylyltransferase (G1PTT), EC 2.7.7.24
   dTTP + D-Glucose 1-phosphate + H+ -> dTDP-glucose(2-) + Diphosphate  (cytosol)
   Genes: 657313.3.peg.2585
2. DTDPglucose 4, 6-Dehydratase (TDPGDH), EC 4.2.1.46
   dTDP-glucose(2-) -> dTDP-4-dehydro-6-deoxy-alpha-D-glucose(2-) + H2O  (cytosol)
   Genes: 657313.3.peg.2586 or 657313.3.peg.500

tRNA Charging
1. glutamyl-tRNA reductase (GLUTRR), EC 1.2.1.70
   L-Glutamyl-tRNA(Glu) + H+ + NADPH -> L-Glutamate 1-semialdehyde + NADP+ + tRNA (Glu)  (cytosol)
2. Glutamyl-tRNA synthetase (GLUTRS), EC 6.1.1, 6.1.1.17, 6.1.1.24
   ATP + L-glutamate(1-) + tRNA (Glu) -> AMP + L-Glutamyl-tRNA(Glu) + Diphosphate  (cytosol)
   Genes: 657313.3.peg.1521

Tetrahydrobiopterin metabolism
1. GTP Cyclohydrolase I (GTPCI), EC 3.5.4.16
   GTP + H2O -> 7,8-dihydroneopterin 3-triphosphate(4-) + Formate + H+  (cytosol)
   Genes: 657313.3.peg.150

Miscellaneous
1. Carboxylic Acid Dissociation (H2CO3D)
   CO2 + H2O <-> H+ + Bicarbonate  (cytosol)

Squalene and cholesterol synthesis
1. Isopentenyl-Diphosphate D-Isomerase (IPDDI), EC 5.3.3.2
   Isopentenyl diphosphate <-> Dimethylallyl diphosphate  (cytosol)
   Genes: 657313.3.peg.1245

Ubiquinone and other terpenoid-quinone biosynthesis
1. R04987 (NOPHMO)
   2-Octaprenylphenol + H+ + NADPH + O2 -> 2-Octaprenyl-6-hydroxyphenol + H2O + NADP+  (cytosol)
   Genes: 657313.3.peg.467

Oxidative phosphorylation
1. Inorganic Diphosphatase (PPA), EC 3.6.1.1
   H2O + Diphosphate -> H+ + 2 phosphate  (cytosol)
   Genes: 657313.3.peg.2563

Others
1. RE3351C
   5-Hydroxyisourate + H2O <-> (R)-Allantoin + CO2  (cytosol)

Selenoamino acid metabolism
1. Selenophosphate Synthase (SELNPS), EC 2.7.9.3
   ATP + H2O + Selenide -> AMP + phosphate + Selenophosphate  (cytosol)
   Genes: 657313.3.peg.672

Naphthalene degradation
1. Acetyl-CoA:acetoacetyl-CoA transferase, alpha subunit (EC 2.8.3.8) (SNCOAT)
   Naphthyl-2-methyl-succinic acid + Succinyl-CoA <-> Naphthyl-2-methyl-succinyl-CoA + Succinate  (cytosol)
   Genes: 657313.3.peg.2217 or 657313.3.peg.2470 or 657313.3.peg.590

ROS detoxification
1. hydrogen peroxide reductase (thioredoxin) (THIORDXi), EC 1.11.1.15, 1.11.1.16
   Hydrogen peroxide + Reduced thioredoxin -> 2 H2O + Oxidized thioredoxin  (cytosol)
   Genes: 657313.3.peg.262

Sulfur metabolism
1. Thioredoxin reductase (EC 1.8.1.9) (TRDRr)
   H+ + NADPH + Oxidized thioredoxin <-> NADP+ + Reduced thioredoxin  (cytosol)
   Genes: 657313.3.peg.241

Bile acid metabolism
1. 7-beta hydroxysteroid dehydrogenase, NAD+ dependent, ursocholate specific (UCA7bHSDHe)
   NAD+ [cytosol] + Ursocholate [extracellular space] <-> 3alpha,12alpha-Dihydroxy-7-oxo-5beta-cholanate [extracellular space] + H+ [cytosol] + NADH [cytosol]
   Genes: 657313.3.peg.1413
2. 7-beta hydroxysteroid dehydrogenase, NAD+ dependent, ursodiol specific (UDCA7bHSDHe)
   Ursodiol [extracellular space] + NAD+ [cytosol] <-> 7-Dehydrochenodeoxycholate [extracellular space] + H+ [cytosol] + NADH [cytosol]
   Genes: 657313.3.peg.1413